Triacylglycerol Degradation TG(22:1(13Z)/22:0/18:1(11Z)) (SMP0014177, PW015041)

Organism: Arabidopsis thaliana
Category: Metabolic

Summary:
In higher plants, the primary seed storage reserve is triacylglycerol rather than carbohydrates. Thus, triacylglycerol degradation is an important pathway from which plants obtain energy for growth. First, triacylglycerol lipase, an enzyme localized to the oil body (storage vacuole) membrane, catalyzes the conversion of a triglyceride into a 1,2-diglyceride. Second, the predicted enzyme diglyceride lipase (coloured orange in the image) is theorized to catalyze the conversion of a 1,2-diglyceride iinto a 2-acylglycerol. Third, a 2-acylglycerol is spontaneously converted into a 1-monoglyceride. Fourth, acylhydrolase catalyzes the conversion of a 1-monoglyceride into glycerol. Fifth, glycerol kinase catalyzes the conversion of glycerol into glycerol 3-phosphate. Sixth, glycerol-3-phosphate dehydrogenase (coloured dark green in the image), localized to the mitochondrial inner membrane, catalyzes the conversion of glycerol 3-phosphate into glycerone phosphate.

Reactions:
1. Water + TG(22:1(13Z)/22:0/18:1(11Z)) => Hydrogen Ion + cis-Vaccenic acid + DG(22:1(13Z)/22:0/0:0); catalysed by triacylglycerol lipase (SDP1); EC 3.1.1.3
2. Water + DG(22:1(13Z)/22:0/0:0) => MG(0:0/22:0/0:0) + Hydrogen Ion + Erucic acid; catalysed by diglyceride lipase (?); EC 3.1.1.34/3.1.1.79
3. MG(0:0/22:0/0:0) => MG(22:0/0:0/0:0); spontaneous
4. Water + MG(22:0/0:0/0:0) => Glycerol + Hydrogen Ion + Behenic acid; catalysed by acylhydrolase (DSEL); EC 3.1.1.23
5. Glycerol + Adenosine triphosphate <=> Adenosine diphosphate + Hydrogen Ion + Glycerol 3-phosphate; catalysed by glycerol kinase (NHO1); EC 2.7.1.30
6. Transport: Glycerol 3-phosphate [Cytosol] => Glycerol 3-phosphate [Mitochondrial Inner Membrane]; transporter: glycerol 3-phosphate transporter (?)
7. Glycerol 3-phosphate + an electron-transfer quinone => Glycerone phosphate + electron-transfer quinol; catalysed by glycerol-3-phosphate dehydrogenase (SDP6); EC 1.1.5.3

Linked pathways:
diacylglycerol and triacylglycerol biosynthesis via TG(22:1(13Z)/22:0/18:1(11Z))

Proteins:
glycerol kinase (NHO1, Q9M8L4); acylhydrolase (DSEL, O49523); glycerol 3-phosphate transporter (?, Z0Z000); glycerol-3-phosphate dehydrogenase (SDP6, Q9SS48); diglyceride lipase (?, Z0Z000); triacylglycerol lipase (SDP1, Q9LZA6)

Metabolites:
Adenosine diphosphate; Adenosine triphosphate; Behenic acid; DG(22:1(13Z)/22:0/0:0); Erucic acid; Glycerol; Glycerol 3-phosphate; Glycerone phosphate; Hydrogen Ion; MG(0:0/22:0/0:0); MG(22:0/0:0/0:0); TG(22:1(13Z)/22:0/18:1(11Z)); Water; an electron-transfer quinone; cis-Vaccenic acid; electron-transfer quinol

References:
PMID 22303259, PMID 21477884, PMID 14756771, PMID 12586344